1122925.3 (emmamglass/ProbioticsAndWomensHealth): Thiamine metabolism
Organism: Paenibacillus sanguinis 2301083 = DSM 16941
9 reactions and 10 genes.
The model file names no subsystems; reactions are grouped by the subsystem or pathway that their identifiers have in BiGG, VMH, KEGG or MetaCyc, so a group may be only a fragment of its pathway.
Gene identifiers with a prefix, such as plut:EI981_05265, appear to be sequence matches in KEGG and can belong to other species.

1. Hydroxymethylpyrimidine Kinase (Phosphorylating), EC 2.7.1.49
   Toxopyrimidine + ATP <-> ADP + H+ + 4-Amino-5-phosphomethyl-2-methylpyrimidine  (cytosol)
   Genes: plut:EI981_05265

2. Hydroxymethylpyrimidine Phosphokinase, EC 2.7.4.7
   4-Amino-5-phosphomethyl-2-methylpyrimidine + ATP <-> 4-Amino-2-methyl-5-diphosphomethylpyrimidine + ADP  (cytosol)
   Genes: plut:EI981_05265

3. Tmp-Ppase, EC 2.5.1.3
   4-Methyl-5--2-phosphoethyl-thiazole + H+ + 4-Amino-2-methyl-5-diphosphomethylpyrimidine <-> PPi + Thiamine phosphate  (cytosol)
   Genes: saca:FFV09_10110

4. Rxnqt-4191.D, EC 3.1.3.-, 3.1.3.100, 3.1.3.2
   Thiamine phosphate + H2O -> Thiamin + Phosphate + H+  (cytosol)
   Genes: hyr:BSY239_954 or psuu:Psuf_007680 or llm:llmg_1854 or plen:EIM92_13220

5. Thiamine Pyrophosphokinase, EC 2.7.6.2
   ATP + Thiamin <-> AMP + TPP + H+  (cytosol)
   Genes: plen:EIM92_15545

6. Thiamin Diphosphate Phosphohydrolase, EC 3.6.1.15
   TPP + H2O <-> Phosphate + H+ + Thiamine phosphate  (cytosol)
   Genes: hyr:BSY239_954 or psuu:Psuf_007680 or plen:EIM92_13220

7. 1-Deoxy-D-Xylulose-5-Phosphate Synthase, EC 2.2.1.7
   Pyruvate + H+ + Glyceraldehyde3-phosphate -> CO2 + 1-deoxy-D-xylulose5-phosphate  (cytosol)
   Genes: plen:EIM92_13655

8. Hydroxyethylthiazole Kinase, EC 2.7.1.50
   4-Methyl-5--2-hydroxyethyl-thiazole + ATP <-> ADP + H+ + 4-Methyl-5--2-phosphoethyl-thiazole  (cytosol)
   Genes: ppeo:ABE82_19695

9. Thiamin Hydrolase, EC 3.5.99.2
   Toxopyrimidine + 4-Methyl-5--2-hydroxyethyl-thiazole -> H2O + Thiamin  (cytosol)
   Genes: pkb:B4V02_05675